1598.1606 (emmamglass/ProbioticsAndWomensHealth): Alanine, aspartate and glutamate metabolism
Organism: Limosilactobacillus reuteri
17 reactions and 23 genes.
The model file names no subsystems; reactions are grouped by the subsystem or pathway that their identifiers have in BiGG, VMH, KEGG or MetaCyc, so a group may be only a fragment of its pathway.
Identifiers like lrr:N134_01825 are KEGG genes, often of other species, which seem to stand in for this genome's matching genes.

- 2-Oxosuccinamate + H2O <-> NH3 + Oxaloacetate in the cytosol. 2-Oxosuccinamate amidohydrolase (EC 3.5.1.-, 3.5.1.3), encoded by lrr:N134_01825.
- 2-Oxoglutarate + L-Aspartate <-> Oxaloacetate + L-Glutamate in the cytosol. 2-oxoglutarate-glutamate aminotransferase (EC 2.6.1.1), encoded by nid:NPIRD3C_1728.
- GABA + 2-Oxoglutarate <-> L-Glutamate + 4-Oxobutanoate in the cytosol. Gaba Transaminase (EC 2.6.1.19), encoded by lre:Lreu_0199.
- L-Glutamine + D-fructose-6-phosphate <-> L-Glutamate + D-Glucosamine phosphate in the cytosol. Glucosamine--Fructose-6-Phosphate Aminotransferase (Isomerizing) (EC 2.6.1.16), encoded by lrt:LRI_1522.
- ATP + NH3 + L-Glutamate -> ADP + Phosphate + L-Glutamine + H+ in the cytosol. Glutamate-Ammonia Ligase (EC 6.3.1.2), encoded by lrr:N134_06745.
- H2O + L-Glutamine -> NH3 + L-Glutamate in the cytosol. GLUN (EC 3.5.1.2, 3.5.1.38, 6.3.5.4), encoded by lrt:LRI_1036 or lrr:N134_07020 or haxi:HAALTHF_04080n or lrt:LRI_1037 or lrr:N134_00450 or pgo:FSB84_08895 or lrf:LAR_0237 or lre:Lreu_0086.
- L-Glutamate + H+ -> CO2 + GABA in the cytosol. GLUDC (EC 4.1.1.15), encoded by lrr:N134_02625.
- L-Aspartate + H2O + ATP + L-Glutamine -> L-Asparagine + PPi + AMP + L-Glutamate + 2 H+ in the cytosol. AS (EC 6.3.5.4), encoded by lre:Lreu_1938.
- H2O + L-Asparagine -> NH3 + L-Aspartate in the cytosol. ASNN (EC 3.5.1.1, 3.5.1.38), encoded by lec:LGMK_02530 or lrt:LRI_0128.
- ATP + L-Aspartate + Citrulline -> L-Argininosuccinate + PPi + AMP + 2 H+ in the cytosol. ARGSS (EC 6.3.4.5), encoded by lre:Lreu_0731.
- L-Argininosuccinate <-> L-Arginine + Fumarate in the cytosol. 2-(Nomega-L-arginino)succinate arginine-lyase (fumarate-forming) (EC 4.3.2.1), encoded by lrt:LRI_1176.
- L-Aspartate <-> NH3 + Fumarate in the cytosol. L-Aspartate ammonia-lyase (EC 3.5.1.38, 4.3.1.1), encoded by caby:Cabys_2095.
- ATP + NH3 + L-Aspartate -> PPi + AMP + 2 H+ + L-Asparagine in the cytosol. L-Aspartate:ammonia ligase (AMP-forming) (EC 6.3.1.1, 6.3.5.4), encoded by lru:HMPREF0538_21101.
- L-Aspartate <-> D-Aspartate in the cytosol. Aspartate Racemase (EC 5.1.1.13), encoded by lru:HMPREF0538_21486.
- 4-Oxobutanoate + H2O + NADP <-> NADPH + Succinate + 2 H+ in the cytosol. Succinate-Semialdehyde Dehydrogenase (Nad(P)+) (EC 1.2.1.16, 1.2.1.79), encoded by lre:Lreu_0034.
- H2O + NAD + 4-Oxobutanoate <-> NADH + Succinate + 2 H+ in the cytosol. Succinate-semialdehyde dehydrogenase (EC 1.2.1.16, 1.2.1.24), encoded by lre:Lreu_0034.
- 2-Oxoglutaramate + H2O <-> NH3 + 2-Oxoglutarate in the cytosol. 2-Oxoglutaramate amidohydrolase (EC 3.5.1.-, 3.5.1.111, 3.5.1.3), encoded by lrr:N134_01825.

Genes: lrt:LRI_1036, lrr:N134_07020, haxi:HAALTHF_04080n, lrt:LRI_1037, lrr:N134_00450, pgo:FSB84_08895, lrf:LAR_0237, lre:Lreu_0086, lre:Lreu_1938, lre:Lreu_0731, lre:Lreu_0034, nid:NPIRD3C_1728, lru:HMPREF0538_21101, lre:Lreu_0199, lrt:LRI_1176, caby:Cabys_2095, lec:LGMK_02530, lrt:LRI_0128, lrt:LRI_1522, lrr:N134_01825, lru:HMPREF0538_21486, lrr:N134_06745, lrr:N134_02625